Path2Models BMID000000142657: genome-scale metabolic model of Ehrlichia ruminantium (strain Welgevonden)
Generated automatically from KEGG and MetaCyc with the SuBliMinaL Toolbox for the Path2Models project (PMID 24180668). The file also holds 526 placeholder transport steps without genes, one for each metabolite, which are not listed.

The model has 433 reactions, 995 metabolites and 224 genes. Metabolites by compartment: intracellular 482, extracellular 480, biomass 33.
The model assigns no subsystems; reactions are grouped by the KEGG pathway of their KEGG reaction, so a group may be only a fragment of its pathway. Arrows are two-way because the pipeline did not curate directions.

Subsystems (reactions, genes):
- Purine metabolism: 50, 34
- Fatty acid biosynthesis: 41, 7
- Pyrimidine metabolism: 38, 32
- Arginine and proline metabolism: 26, 12
- Citrate cycle (TCA cycle): 22, 18
- Aminoacyl-tRNA biosynthesis: 22, 25
- Carbon fixation in photosynthetic organisms: 18, 12
- Ubiquinone and other terpenoid-quinone biosynthesis: 17, 7
- Alanine, aspartate and glutamate metabolism: 17, 13
- Biotin metabolism: 17, 11
- Glycolysis / Gluconeogenesis: 16, 15
- Carbon fixation pathways in prokaryotes: 16, 24
- Pyruvate metabolism: 14, 16
- One carbon pool by folate: 12, 6
- Porphyrin and chlorophyll metabolism: 12, 11
- Terpenoid backbone biosynthesis: 12, 8
- Lysine biosynthesis: 11, 10
- Folate biosynthesis: 11, 6
- Methane metabolism: 10, 11
- Pentose phosphate pathway: 10, 7
- Reactions with no subsystem: 10, 15
- Glycerophospholipid metabolism: 10, 9
- Nicotinate and nicotinamide metabolism: 10, 6
- Pantothenate and CoA biosynthesis: 10, 6
- Glycine, serine and threonine metabolism: 9, 8
- Glyoxylate and dicarboxylate metabolism: 9, 9
- Thiamine metabolism: 9, 7
- Riboflavin metabolism: 9, 6
- Phenylalanine, tyrosine and tryptophan biosynthesis: 8, 2
- Cysteine and methionine metabolism: 7, 4
- Fructose and mannose metabolism: 6, 3
- Glutathione metabolism: 6, 5
- Vitamin B6 metabolism: 6, 2
- Valine, leucine and isoleucine degradation: 5, 9
- Biosynthesis of unsaturated fatty acids: 5, 5
- Nitrogen metabolism: 5, 4
- Tyrosine metabolism: 5, 3
- Inositol phosphate metabolism: 4, 2
- Propanoate metabolism: 4, 5
- Phenylalanine metabolism: 4, 1
- Lipoic acid metabolism: 4, 2
- D-Glutamine and D-glutamate metabolism: 3, 4
- Lysine degradation: 3, 3
- Selenocompound metabolism: 3, 3
- Polycyclic aromatic hydrocarbon degradation: 3, 1
- Atrazine degradation: 3, 1
- Butanoate metabolism: 3, 9
- Isoquinoline alkaloid biosynthesis: 2, 1
- Tropane, piperidine and pyridine alkaloid biosynthesis: 2, 1
- Glycerolipid metabolism: 2, 3
- Pentose and glucuronate interconversions: 1, 1
- Taurine and hypotaurine metabolism: 1, 2
- Cyanoamino acid metabolism: 1, 1
- Novobiocin biosynthesis: 1, 1
- Streptomycin biosynthesis: 1, 1
- beta-Alanine metabolism: 1, 1
- Zeatin biosynthesis: 1, 1
- Biosynthesis of ansamycins: 1, 1
- Benzoate degradation: 1, 1
- Ethylbenzene degradation: 1, 1
- Aminobenzoate degradation: 1, 1

Biomass reaction BIOMASS_REACTION: glycine + L-tyrosine zwitterion + L-aspartate(1-) + L-lysinium(1+) + L-threonine zwitterion + L-isoleucine zwitterion + L-leucine zwitterion + L-valine zwitterion + L-argininium(1+) + L-asparagine zwitterion + glutamate(1-) + L-glutamine zwitterion + L-proline + L-histidine zwitterion + L-alanine zwitterion + L-serine + L-cysteine zwitterion + L-methionine zwitterion + L-phenylalanine + L-tryptophan zwitterion + AMP + GMP(3-) + CMP + UMP(2-) + dAMP + dGMP(2-) + dCMP(2-) + dTMP + glycogen + ATP => ADP + phosphate + biomass